EMBL GEMs Dakarella massiliensis ND3: Methionine Metabolism
Organism: Dakarella massiliensis ND3
11 reactions and 8 genes.
The model file names no subsystems; reactions are grouped by the subsystem or pathway that their identifiers have in BiGG, VMH, KEGG or MetaCyc, so a group may be only a fragment of its pathway.

reaction | equation | compartment | EC | gene rule | PMID
AHCi: Adenosylhomocysteinase | S-Adenosyl-L-homocysteine + H2O <=> Adenosine + L-Homocysteine | cytosol | 3.3.1.1 | WP_049686576.1 | -
CYSTS: Cystathionine beta synthase | L-Homocysteine + L-Serine => L-Cystathionine + H2O | cytosol | 4.2.1.22 | - | -
CYSTL: Cystathionine b-lyase | L-Cystathionine + H2O => L-Homocysteine + Ammonium + Pyruvate | cytosol | 4.4.1.8 | WP_022442780.1 or WP_022444470.1 | -
HCYSMT: Homocysteine S-methyltransferase | S-Adenosyl-L-methionine + L-Homocysteine => S-Adenosyl-L-homocysteine + H+ + L-Methionine | cytosol | 2.1.1.10 | WP_022443346.1 | -
CYTOM: Cytosine 5 methyltransferase | S-Adenosyl-L-methionine + Cytosine <=> S-Adenosyl-L-homocysteine + H+ + 5-Methylcytosine | cytosol | 2.1.1.37 | - | -
METAT: Methionine adenosyltransferase | ATP + H2O + L-Methionine => S-Adenosyl-L-methionine + Phosphate + Diphosphate | cytosol | 2.5.1.6 | WP_049686577.1 | -
METOX1s: Methionine oxidation (spontaneous) | Hydrogen peroxide + L-Methionine => H2O + L-Methionine Sulfoxide | cytosol | - | none (spontaneous) | -
METSOXR1: L-methionine-S-oxide reductase | L-Methionine Sulfoxide + Reduced thioredoxin => H2O + L-Methionine + Oxidized thioredoxin | cytosol | 1.8.4.14 | WP_022443986.1 or (WP_022443656.1 and WP_082164500.1) | -
METOX2s: Methionine oxidation 2 (spontaneous) | Hydrogen peroxide + L-Methionine => H2O + L-methionine-R-sulfoxide | cytosol | - | none (spontaneous) | -
METSOXR2: L-methionine-R-sulfoxide reductase | L-methionine-R-sulfoxide + Reduced thioredoxin => H2O + L-Methionine + Oxidized thioredoxin | cytosol | 1.8.4.14 | WP_022443986.1 | -
HCYSMT2: Homocysteine Methyltransferase | L-Homocysteine + S-Methyl-L-methionine => H+ + 2 L-Methionine | cytosol | 2.1.1.10 | WP_022443346.1 | -